# Biosynthesis of cofactors - Penicillium rubens (part 1 of 2)
KEGG pathway pcs01240
Organism: Penicillium rubens (Eukaryotes > Fungi > Ascomycetes > Eurotiomycetes)
The steps and any description are KEGG's general ones. This genome's genes are matched to them by orthology.
Class: Pathway map

## Heme biosynthesis, animals and fungi, glycine => heme (module M00868, complete in this genome)
(1) Glycine => 5-Aminolevulinate. Succinyl-CoA + Glycine <=> 5-Aminolevulinate + CoA + CO2 (R00830, EC 2.3.1.37). Catalysed by 5-aminolevulinate synthase: N7525_005019.
(2) 5-Aminolevulinate => Porphobilinogen. 2 5-Aminolevulinate <=> Porphobilinogen + 2 H2O (R00036, EC 4.2.1.24). Catalysed by porphobilinogen synthase: N7525_011510.
(3) Porphobilinogen => Hydroxymethylbilane. 4 Porphobilinogen + H2O <=> Hydroxymethylbilane + 4 Ammonia (R00084, EC 2.5.1.61). Catalysed by hydroxymethylbilane synthase: N7525_004721, N7525_006307, N7525_007157.
(4) Hydroxymethylbilane => Uroporphyrinogen III. Hydroxymethylbilane <=> Uroporphyrinogen III + H2O (R03165, EC 4.2.1.75). Catalysed by uroporphyrinogen-III synthase: N7525_006026.
(5) Uroporphyrinogen III => Coproporphyrinogen III. Uroporphyrinogen III <=> Coproporphyrinogen III + 4 CO2 (R03197, EC 4.1.1.37). Catalysed by uroporphyrinogen decarboxylase: N7525_010741.
(6) Coproporphyrinogen III => Protoporphyrinogen IX. Coproporphyrinogen III + Oxygen <=> Protoporphyrinogen IX + 2 CO2 + 2 H2O (R03220, EC 1.3.3.3). Catalysed by coproporphyrinogen III oxidase: N7525_002004.
(7) Protoporphyrinogen IX => Protoporphyrin. Protoporphyrinogen IX + 3 Oxygen <=> Protoporphyrin + 3 Hydrogen peroxide (R03222, EC 1.3.3.4). Catalysed by protoporphyrinogen/coproporphyrinogen III oxidase: N7525_005036.
(8) Protoporphyrin => Heme. Protoporphyrin + Fe2+ <=> Heme + 2 H+ (R00310, EC 4.98.1.1). Catalysed by protoporphyrin/coproporphyrin ferrochelatase: N7525_004828.

## Ubiquinone biosynthesis, eukaryotes, 4-hydroxybenzoate + polyprenyl-PP => ubiquinone (module M00128, complete in this genome)
(1) 4-Hydroxybenzoate + all-trans-Polyprenyl diphosphate => 4-Hydroxy-3-polyprenylbenzoate. all-trans-Polyprenyl diphosphate + 4-Hydroxybenzoate <=> 4-Hydroxy-3-polyprenylbenzoate + Diphosphate (R05000, EC 2.5.1.39). Catalysed by 4-hydroxybenzoate polyprenyltransferase: N7525_004099, N7525_008488.
(2) 4-Hydroxy-3-polyprenylbenzoate => 3,4-Dihydroxy-5-polyprenylbenzoate. 4-Hydroxy-3-polyprenylbenzoate + 2 Reduced [2Fe-2S] ferredoxin + Oxygen + 2 H+ <=> 3,4-Dihydroxy-5-polyprenylbenzoate + 2 Oxidized [2Fe-2S] ferredoxin + H2O (R08770, EC 1.14.15.45). Catalysed by 4-hydroxy-3-polyprenylbenzoate 5-hydroxylase / 2-methoxy-6-polyprenylphenol 4-hydroxylase: N7525_005915.
(3) 3,4-Dihydroxy-5-polyprenylbenzoate => 3-Methoxy-4-hydroxy-5-polyprenylbenzoate. 3,4-Dihydroxy-5-polyprenylbenzoate + S-Adenosyl-L-methionine <=> 3-Methoxy-4-hydroxy-5-polyprenylbenzoate + S-Adenosyl-L-homocysteine (R08771, EC 2.1.1.114). Catalysed by polyprenyldihydroxybenzoate methyltransferase / 3-demethylubiquinol 3-O-methyltransferase: N7525_005103.
(4) 3-Methoxy-4-hydroxy-5-polyprenylbenzoate => 2-Polyprenyl-6-methoxyphenol. 3-Methoxy-4-hydroxy-5-polyprenylbenzoate <=> 2-Polyprenyl-6-methoxyphenol + CO2 (R08772, EC 4.1.1.130). Catalysed by 4-hydroxy-3-methoxy-5-polyprenylbenzoate decarboxylase: N7525_009193.
(5) 2-Polyprenyl-6-methoxyphenol => 2-Methoxy-6-all-trans-polyprenyl-1,4-benzoquinol. 2-Polyprenyl-6-methoxyphenol + 2 Reduced [2Fe-2S] ferredoxin + Oxygen + 2 H+ <=> 2-Methoxy-6-all-trans-polyprenyl-1,4-benzoquinol + 2 Oxidized [2Fe-2S] ferredoxin + H2O (R13426, EC 1.14.15.46). Catalysed by 4-hydroxy-3-polyprenylbenzoate 5-hydroxylase / 2-methoxy-6-polyprenylphenol 4-hydroxylase: N7525_005915.
(6) 2-Methoxy-6-all-trans-polyprenyl-1,4-benzoquinol => 5-Methoxy-2-methyl-3-(all-trans-polyprenyl)benzene-1,4-diol. S-Adenosyl-L-methionine + 2-Methoxy-6-all-trans-polyprenyl-1,4-benzoquinol <=> S-Adenosyl-L-homocysteine + 5-Methoxy-2-methyl-3-(all-trans-polyprenyl)benzene-1,4-diol (R09737, EC 2.1.1.201). Catalysed by 2-methoxy-6-polyprenyl-1,4-benzoquinol methylase: N7525_001695.
(7) 5-Methoxy-2-methyl-3-(all-trans-polyprenyl)benzene-1,4-diol => 2-Polyprenyl-3-methyl-6-methoxy-1,4-benzoquinone. Reaction R13456. No gene is listed for this step.
(8) 2-Polyprenyl-3-methyl-6-methoxy-1,4-benzoquinone => 2-Polyprenyl-3-methyl-5-hydroxy-6-methoxy-1,4-benzoquinone. 2-Polyprenyl-3-methyl-6-methoxy-1,4-benzoquinone + NADH + Oxygen <=> 2-Polyprenyl-3-methyl-5-hydroxy-6-methoxy-1,4-benzoquinone + NAD+ + H2O (R13408, EC 1.14.13.253). Catalysed by 3-demethoxyubiquinone 3-hydroxylase (NADH): N7525_008936.
(9) 2-Polyprenyl-3-methyl-5-hydroxy-6-methoxy-1,4-benzoquinone => Ubiquinone. 2-Polyprenyl-3-methyl-5-hydroxy-6-methoxy-1,4-benzoquinone + S-Adenosyl-L-methionine <=> Ubiquinone + S-Adenosyl-L-homocysteine (R08781, EC 2.1.1.64). Catalysed by polyprenyldihydroxybenzoate methyltransferase / 3-demethylubiquinol 3-O-methyltransferase: N7525_005103.

## Adenine ribonucleotide biosynthesis, IMP => ADP,ATP (module M00049, complete in this genome)
(1) IMP => N6-(1,2-Dicarboxyethyl)-AMP. GTP + IMP + L-Aspartate <=> GDP + Orthophosphate + N6-(1,2-Dicarboxyethyl)-AMP (R01135, EC 6.3.4.4). Catalysed by adenylosuccinate synthase: N7525_010282.
(2) N6-(1,2-Dicarboxyethyl)-AMP => AMP. N6-(1,2-Dicarboxyethyl)-AMP <=> Fumarate + AMP (R01083, EC 4.3.2.2). Catalysed by adenylosuccinate lyase: N7525_009799.
(3) AMP => ADP. ATP + AMP <=> 2 ADP (R00127, EC 2.7.4.3). Catalysed by adenylate kinase: N7525_002011; adenylate kinase: N7525_008521. Alternatively: Nucleoside triphosphate + AMP <=> NDP + ADP (R00333, EC 2.7.4.10). Catalysed by nucleoside-triphosphate--adenylate kinase: N7525_003828.
(4) ADP => ATP. ATP + NDP <=> ADP + Nucleoside triphosphate (R00331, EC 2.7.4.6). Catalysed by nucleoside-diphosphate kinase: N7525_008120.

## Pyrimidine ribonucleotide biosynthesis, UMP => UDP/UTP,CDP/CTP (module M00052, complete in this genome)
(1) UMP <=> UDP. ATP + UMP <=> ADP + UDP (R00158, EC 2.7.4.14). Catalysed by UMP-CMP kinase: N7525_006972.
(2) UDP <=> UTP. ATP + UDP <=> ADP + UTP (R00156, EC 2.7.4.6). Catalysed by nucleoside-diphosphate kinase: N7525_008120.
(3) UTP => CTP. ATP + UTP + Ammonia <=> ADP + Orthophosphate + CTP (R00571, EC 6.3.4.2). Catalysed by CTP synthase: N7525_003456, N7525_009621. Alternatively: ATP + UTP + L-Glutamine + H2O <=> ADP + Orthophosphate + CTP + L-Glutamate (R00573, EC 6.3.4.2). Catalysed by CTP synthase: N7525_003456, N7525_009621.
(4) CTP <=> CDP. ATP + CDP <=> ADP + CTP (R00570, EC 2.7.4.6). Catalysed by nucleoside-diphosphate kinase: N7525_008120.

## Biotin biosynthesis, pimeloyl-ACP/CoA => biotin (module M00123, complete in this genome)
(1) Pimeloyl-[acyl-carrier protein] => 8-Amino-7-oxononanoate. Pimeloyl-[acyl-carrier protein] + L-Alanine <=> 8-Amino-7-oxononanoate + Acyl-carrier protein + CO2 (R10124, EC 2.3.1.47). Catalysed by 8-amino-7-oxononanoate synthase: N7525_002916, N7525_009720.
(2) New starting compound: Pimeloyl-CoA => 8-Amino-7-oxononanoate. Pimeloyl-CoA + L-Alanine <=> 8-Amino-7-oxononanoate + CoA + CO2 (R03210, EC 2.3.1.47). Catalysed by 8-amino-7-oxononanoate synthase: N7525_002916, N7525_009720.
(3) 8-Amino-7-oxononanoate => 7,8-Diaminononanoate. S-Adenosyl-L-methionine + 8-Amino-7-oxononanoate <=> S-Adenosyl-4-methylthio-2-oxobutanoate + 7,8-Diaminononanoate (R03231, EC 2.6.1.62). Catalysed by bifunctional dethiobiotin synthetase / spermidine---8-amino-7-oxononanoate transaminase: N7525_009721.
(4) 7,8-Diaminononanoate => Dethiobiotin. ATP + 7,8-Diaminononanoate + CO2 <=> ADP + Orthophosphate + Dethiobiotin (R03182, EC 6.3.3.3). Catalysed by bifunctional dethiobiotin synthetase / spermidine---8-amino-7-oxononanoate transaminase: N7525_009721.
(5) Dethiobiotin => Biotin. Dethiobiotin + Sulfur donor + 2 S-Adenosyl-L-methionine + 2 e- + 2 H+ <=> Biotin + 2 L-Methionine + 2 5'-Deoxyadenosine (R01078, EC 2.8.1.6). Catalysed by biotin synthase: N7525_009726.

## Molybdenum cofactor biosynthesis, GTP => molybdenum cofactor (module M00880, complete in this genome)
(1) GTP => (8S)-3',8-Cyclo-7,8-dihydroguanosine 5'-triphosphate. GTP + S-Adenosyl-L-methionine + Reduced acceptor <=> (8S)-3',8-Cyclo-7,8-dihydroguanosine 5'-triphosphate + 5'-Deoxyadenosine + L-Methionine + Acceptor (R09394, EC 4.1.99.22). Catalysed by GTP 3',8-cyclase: N7525_006259.
(2) (8S)-3',8-Cyclo-7,8-dihydroguanosine 5'-triphosphate => Precursor Z. (8S)-3',8-Cyclo-7,8-dihydroguanosine 5'-triphosphate + H2O <=> Precursor Z + Diphosphate (R11372, EC 4.6.1.17). Catalysed by cyclic pyranopterin monophosphate synthase: N7525_006258.
(3) Precursor Z => Molybdopterin. Precursor Z + 2 Thiocarboxy-[sulfur-carrier protein] <=> Molybdopterin + 2 Sulfur-carrier protein (R09395, EC 2.8.1.12). Catalysed by molybdopterin synthase catalytic subunit: N7525_010087.
(4) Molybdopterin => Adenylated molybdopterin. ATP + Molybdopterin <=> Diphosphate + Adenylated molybdopterin (R09726, EC 2.7.7.75). Catalysed by gephyrin: N7525_006805, N7525_010052.
(5) Adenylated molybdopterin => Molybdoenzyme molybdenum cofactor. Adenylated molybdopterin + Molybdate <=> Molybdoenzyme molybdenum cofactor + AMP + H2O (R09735, EC 2.10.1.1). Catalysed by molybdopterin molybdotransferase: N7525_008780; gephyrin: N7525_006805, N7525_010052.

## Pantothenate biosynthesis, 2-oxoisovalerate/spermine => pantothenate (module M00913, complete in this genome)
(1) 3-Methyl-2-oxobutanoic acid => 2-Dehydropantoate. 5,10-Methylenetetrahydrofolate + 3-Methyl-2-oxobutanoic acid + H2O <=> Tetrahydrofolate + 2-Dehydropantoate (R01226, EC 2.1.2.11). Catalysed by 3-methyl-2-oxobutanoate hydroxymethyltransferase: N7525_001754, N7525_010751.
(2) 2-Dehydropantoate => (R)-Pantoate. (R)-Pantoate + NADP+ <=> 2-Dehydropantoate + NADPH + H+ (R02472, EC 1.1.1.169). Catalysed by 2-dehydropantoate 2-reductase: N7525_009191.
(3) New starting compound: Spermine => 3-Aminopropanal. Spermine + Oxygen + H2O <=> Spermidine + 3-Aminopropanal + Hydrogen peroxide (R09076, EC 1.5.3.17). Catalysed by polyamine oxidase: N7525_002660.
(4) 3-Aminopropanal => beta-Alanine. 3-Aminopropanal + NAD+ + H2O <=> beta-Alanine + NADH + H+ (R00904, EC 1.2.1.3). Catalysed by aldehyde dehydrogenase (NAD+): N7525_000106, N7525_000110, N7525_000714, N7525_003916, N7525_004431, N7525_004614, N7525_009501, N7525_010133.
(5) (R)-Pantoate + beta-Alanine => Pantothenate. ATP + (R)-Pantoate + beta-Alanine <=> AMP + Diphosphate + Pantothenate (R02473, EC 6.3.2.1). Catalysed by pantoate--beta-alanine ligase: N7525_007030.

## Thiamine biosynthesis, pyridoxal-5P => TMP/thiamine/TPP (module M00898, complete in this genome)
(1) Glycine + NAD+ => ADP-5-ethyl-4-methylthiazole-2-carboxylate. NAD+ + Glycine + [Protein]-L-cysteine <=> ADP-5-ethyl-4-methylthiazole-2-carboxylate + Nicotinamide + [Protein]-dehydroalanine + 3 H2O (R10685, EC 2.4.2.60). Catalysed by cysteine-dependent adenosine diphosphate thiazole synthase: N7525_005441.
(2) ADP-5-ethyl-4-methylthiazole-2-carboxylate => 2-(2-Carboxy-4-methylthiazol-5-yl)ethyl phosphate. Reaction R10711. No gene is listed for this step.
(3) New starting compound: Pyridoxal phosphate => 4-Amino-2-methyl-5-(phosphooxymethyl)pyrimidine. Reaction R10686. No gene is listed for this step.
(4) 4-Amino-2-methyl-5-(phosphooxymethyl)pyrimidine => 4-Amino-5-hydroxymethyl-2-methylpyrimidine diphosphate. ATP + 4-Amino-2-methyl-5-(phosphooxymethyl)pyrimidine <=> ADP + 4-Amino-5-hydroxymethyl-2-methylpyrimidine diphosphate (R04509, EC 2.7.4.7). Catalysed by hydroxymethylpyrimidine/phosphomethylpyrimidine kinase / thiaminase: N7525_004269.
(5) 4-Amino-5-hydroxymethyl-2-methylpyrimidine diphosphate + 2-(2-Carboxy-4-methylthiazol-5-yl)ethyl phosphate => Thiamin monophosphate. 4-Amino-5-hydroxymethyl-2-methylpyrimidine diphosphate + 2-(2-Carboxy-4-methylthiazol-5-yl)ethyl phosphate <=> Thiamin monophosphate + Diphosphate + CO2 (R10712, EC 2.5.1.3). Catalysed by thiamine-phosphate diphosphorylase / hydroxyethylthiazole kinase: N7525_003791.
(6) Thiamin monophosphate => Thiamine. Thiamin monophosphate + H2O <=> Thiamine + Orthophosphate (R02135, EC 3.1.3.1). Catalysed by alkaline phosphatase: N7525_000580.
(7) Thiamine => Thiamin diphosphate. ATP + Thiamine <=> AMP + Thiamin diphosphate (R00619, EC 2.7.6.2). Catalysed by thiamine pyrophosphokinase: N7525_001940.

## C1-unit interconversion, eukaryotes (module M00141, complete in this genome)
(1) Tetrahydrofolate => 5,10-Methylenetetrahydrofolate. 5,10-Methylenetetrahydrofolate + Glycine + H2O <=> Tetrahydrofolate + L-Serine (R00945, EC 2.1.2.1). Catalysed by glycine hydroxymethyltransferase: N7525_001014, N7525_003660.
(2) 5,10-Methylenetetrahydrofolate <=> 5,10-Methenyltetrahydrofolate. 5,10-Methylenetetrahydrofolate + NADP+ <=> 5,10-Methenyltetrahydrofolate + NADPH (R01220, EC 1.5.1.5). Catalysed by methylenetetrahydrofolate dehydrogenase (NADP+) / methenyltetrahydrofolate cyclohydrolase / formyltetrahydrofolate synthetase: N7525_008800.
(3) 5,10-Methenyltetrahydrofolate <=> 10-Formyltetrahydrofolate. 5,10-Methenyltetrahydrofolate + H2O <=> 10-Formyltetrahydrofolate + H+ (R01655, EC 3.5.4.9). Catalysed by methylenetetrahydrofolate dehydrogenase (NADP+) / methenyltetrahydrofolate cyclohydrolase / formyltetrahydrofolate synthetase: N7525_008800.
(4) 10-Formyltetrahydrofolate => Tetrahydrofolate. Tetrahydrofolate + Formate + ATP <=> ADP + Orthophosphate + 10-Formyltetrahydrofolate (R00943, EC 6.3.4.3). Catalysed by methylenetetrahydrofolate dehydrogenase (NADP+) / methenyltetrahydrofolate cyclohydrolase / formyltetrahydrofolate synthetase: N7525_008800.

## Glutathione biosynthesis, glutamate => glutathione (module M00118, complete in this genome)
(1) L-Glutamate => gamma-L-Glutamyl-L-cysteine. ATP + L-Glutamate + L-Cysteine <=> ADP + Orthophosphate + gamma-L-Glutamyl-L-cysteine (R00894, EC 6.3.2.2). Catalysed by glutamate---cysteine ligase catalytic subunit: N7525_002507; glutamate---cysteine ligase regulatory subunit: N7525_002530.
(2) gamma-L-Glutamyl-L-cysteine => Glutathione. ATP + gamma-L-Glutamyl-L-cysteine + Glycine <=> ADP + Orthophosphate + Glutathione (R00497, EC 6.3.2.3). Catalysed by glutathione synthase: N7525_008297.

## Lipoic acid biosynthesis, eukaryotes, octanoyl-ACP => dihydrolipoyl-H (module M00882, complete in this genome)
(1) Octanoyl-[acp] => [Glycine cleavage system H]-N6-octanoyl-L-lysine. Octanoyl-[acp] + Glycine cleavage system H <=> [Glycine cleavage system H]-N6-octanoyl-L-lysine + Acyl-carrier protein (R12428, EC 2.3.1.181). Catalysed by lipoyl(octanoyl) transferase 2: N7525_008750.
(2) [Glycine cleavage system H]-N6-octanoyl-L-lysine => Dihydrolipoylprotein. [Glycine cleavage system H]-N6-octanoyl-L-lysine + [Fe-S] cluster scaffold protein carrying a [4Fe-4S]2+ cluster + 2 S-Adenosyl-L-methionine + 2 Reduced [2Fe-2S] ferredoxin + 8 H+ <=> Dihydrolipoylprotein + [Fe-S] cluster scaffold protein + 2 Hydrogen sulfide + 4 Fe2+ + 2 L-Methionine + 2 5'-Deoxyadenosine + 2 Oxidized [2Fe-2S] ferredoxin (R12424, EC 2.8.1.8). Catalysed by lipoyl synthase: N7525_008763.

## Heme biosynthesis, plants and bacteria, glutamate => heme (module M00121, partly present)
(1) L-Glutamate => L-Glutamyl-tRNA(Glu). tRNA(Glu) + L-Glutamate + ATP <=> L-Glutamyl-tRNA(Glu) + Diphosphate + AMP (R05578, EC 6.1.1.17). Catalysed by glutamyl-tRNA synthetase: N7525_006693, N7525_008109, Pc21g01750, Pc21g15760.
(2) L-Glutamyl-tRNA(Glu) => (S)-4-Amino-5-oxopentanoate. Reaction R04109. No gene is listed for this step.
(3) (S)-4-Amino-5-oxopentanoate => 5-Aminolevulinate. 5-Aminolevulinate <=> (S)-4-Amino-5-oxopentanoate (R02272, EC 5.4.3.8). Catalysed by glutamate-1-semialdehyde 2,1-aminomutase: N7525_002713.
(4) 5-Aminolevulinate => Porphobilinogen. Reaction R00036 (N7525_011510), as in step 2 of module M00868.
(5) Porphobilinogen => Hydroxymethylbilane. Reaction R00084 (N7525_004721, N7525_006307, N7525_007157), as in step 3 of module M00868.
(6) Hydroxymethylbilane => Uroporphyrinogen III. Reaction R03165 (N7525_006026), as in step 4 of module M00868.
(7) Uroporphyrinogen III => Coproporphyrinogen III. Reaction R03197 (N7525_010741), as in step 5 of module M00868.
(8) Coproporphyrinogen III => Protoporphyrinogen IX. Reaction R03220 (N7525_002004), as in step 6 of module M00868.
(9) Protoporphyrinogen IX => Protoporphyrin. Reaction R03222 (N7525_005036), as in step 7 of module M00868.
(10) Protoporphyrin => Heme. Reaction R00310 (N7525_004828), as in step 8 of module M00868.

## Siroheme biosynthesis, glutamyl-tRNA => siroheme (module M00846, partly present)
(1) L-Glutamyl-tRNA(Glu) => (S)-4-Amino-5-oxopentanoate. Reaction R04109. No gene is listed for this step.
(2) (S)-4-Amino-5-oxopentanoate => 5-Aminolevulinate. Reaction R02272 (N7525_002713), as in step 3 of module M00121.
(3) 5-Aminolevulinate => Porphobilinogen. Reaction R00036 (N7525_011510), as in step 2 of module M00868.
(4) Porphobilinogen => Hydroxymethylbilane. Reaction R00084 (N7525_004721, N7525_006307, N7525_007157), as in step 3 of module M00868.
(5) Hydroxymethylbilane => Uroporphyrinogen III. Reaction R03165 (N7525_006026), as in step 4 of module M00868.
(6) Uroporphyrinogen III => Precorrin 2. 2 S-Adenosyl-L-methionine + Uroporphyrinogen III <=> 2 S-Adenosyl-L-homocysteine + Precorrin 2 (R03194, EC 2.1.1.107). Catalysed by uroporphyrin-III C-methyltransferase: N7525_008758.
(7) Precorrin 2 => Sirohydrochlorin. Precorrin 2 + NAD+ <=> Sirohydrochlorin + NADH + H+ (R03947, EC 1.3.1.76). Catalysed by precorrin-2 dehydrogenase / sirohydrochlorin ferrochelatase: N7525_008620.
(8) Sirohydrochlorin => Siroheme. Siroheme + 2 H+ <=> Fe2+ + Sirohydrochlorin (R02864, EC 4.99.1.4). Catalysed by precorrin-2 dehydrogenase / sirohydrochlorin ferrochelatase: N7525_008620.

## Heme biosynthesis, bacteria, glutamyl-tRNA => coproporphyrin III => heme (module M00926, partly present)
(1) L-Glutamyl-tRNA(Glu) => (S)-4-Amino-5-oxopentanoate. Reaction R04109. No gene is listed for this step.
(2) (S)-4-Amino-5-oxopentanoate => 5-Aminolevulinate. Reaction R02272 (N7525_002713), as in step 3 of module M00121.
(3) 5-Aminolevulinate => Porphobilinogen. Reaction R00036 (N7525_011510), as in step 2 of module M00868.
(4) Porphobilinogen => Hydroxymethylbilane. Reaction R00084 (N7525_004721, N7525_006307, N7525_007157), as in step 3 of module M00868.
(5) Hydroxymethylbilane => Uroporphyrinogen III. Reaction R03165 (N7525_006026), as in step 4 of module M00868.
(6) Uroporphyrinogen III => Coproporphyrinogen III. Reaction R03197 (N7525_010741), as in step 5 of module M00868.
(7) Coproporphyrinogen III => Coproporphyrin III. Coproporphyrinogen III + 3 Oxygen <=> Coproporphyrin III + 3 Hydrogen peroxide (R04178, EC 1.3.3.15). Catalysed by protoporphyrinogen/coproporphyrinogen III oxidase: N7525_005036.
(8) Coproporphyrin III => Fe-coproporphyrin III. Fe-coproporphyrin III + 2 H+ <=> Coproporphyrin III + Fe2+ (R11329, EC 4.99.1.9). Catalysed by protoporphyrin/coproporphyrin ferrochelatase: N7525_004828.
(9) Fe-coproporphyrin III => Heme. Reaction R11522. No gene is listed for this step.

## Riboflavin biosynthesis, fungi, GTP => riboflavin/FMN/FAD (module M00911, partly present)
(1) GTP => 2,5-Diamino-6-(5-phospho-D-ribosylamino)pyrimidin-4(3H)-one. GTP + 4 H2O <=> Formate + 2,5-Diamino-6-(5-phospho-D-ribosylamino)pyrimidin-4(3H)-one + 2 Orthophosphate (R00425, EC 3.5.4.25). Catalysed by GTP cyclohydrolase II: N7525_002971.
(2) 2,5-Diamino-6-(5-phospho-D-ribosylamino)pyrimidin-4(3H)-one => 2,5-Diamino-6-(5-phospho-D-ribitylamino)pyrimidin-4(3H)-one. 2,5-Diamino-6-(5-phospho-D-ribosylamino)pyrimidin-4(3H)-one + NADH + H+ <=> 2,5-Diamino-6-(5-phospho-D-ribitylamino)pyrimidin-4(3H)-one + NAD+ (R09375, EC 1.1.1.302). Catalysed by 2,5-diamino-6-(ribosylamino)-4(3H)-pyrimidinone 5'-phosphate reductase: N7525_002301, N7525_003594. Alternatively: 2,5-Diamino-6-(5-phospho-D-ribosylamino)pyrimidin-4(3H)-one + NADPH + H+ <=> 2,5-Diamino-6-(5-phospho-D-ribitylamino)pyrimidin-4(3H)-one + NADP+ (R09376, EC 1.1.1.302). Catalysed by 2,5-diamino-6-(ribosylamino)-4(3H)-pyrimidinone 5'-phosphate reductase: N7525_002301, N7525_003594.
